One subsystem of Path2Models BMID000000142789, a genome-scale metabolic model of Streptococcus mutans GS-5: 56 reactions and 41 genes.
The model assigns no subsystems; reactions are grouped by the KEGG pathway of their KEGG reaction, so a group may be only a fragment of its pathway. Arrows are two-way because the pipeline did not curate directions.

reaction | equation | compartment | EC | gene rule | PMID
ATP:UMP phosphotransferase | UDP + ADP <-> ATP + UMP(2-) | intracellular | 2.7.4.14, 2.7.4.22, 2.7.4.25, 2.7.4.4 | SMUGS5_07315 or SMUGS5_03070 | -
UMP:diphosphate phospho-alpha-D-ribosyltransferase | uracil + 5-phosphoribosyl diphosphate <-> diphosphate(3-) + UMP(2-) | intracellular | 2.4.2.9 | SMUGS5_03800 or SMUGS5_07555 | -
Orotidine-5'-phosphate:diphosphate phospho-alpha-D-ribosyl-transferase | orotate + 5-phosphoribosyl diphosphate <-> diphosphate(3-) + orotidine 5'-phosphate(3-) | intracellular | 2.4.2.10 | SMUGS5_05425 | -
orotidine-5'-phosphate carboxy-lyase (UMP-forming) | H(+) + orotidine 5'-phosphate(3-) <-> CO(2) + UMP(2-) | intracellular | 4.1.1.23 | SMUGS5_05430 | -
ATP:uridine 5'-phosphotransferase | H(+) + ADP + UMP(2-) <-> uridine + ATP | intracellular | 2.7.1.48 | SMUGS5_06175 | -
UTP:uridine 5'-phosphotransferase | 2 H(+) + UDP + UMP(2-) <-> UTP (3-) + uridine | intracellular | 2.7.1.48 | SMUGS5_06175 | -
GTP:uridine 5'-phosphotransferase | H(+) + uridine + GTP <-> H(+) + GDP(2-) + UMP(2-) | intracellular | 2.7.1.48 | SMUGS5_06175 | -
GTP:cytidine 5'-phosphotransferase | H(+) + cytidine + GTP <-> H(+) + GDP(2-) + CMP | intracellular | 2.7.1.-, 2.7.1.48 | SMUGS5_06175 | -
ITP:uridine 5'-phosphotransferase | 2 H(+) + UMP(2-) + IDP <-> uridine + ITP(3-) | intracellular | 2.7.1.48 | SMUGS5_06175 | -
ITP:cytidine 5'-phosphotransferase | 2 H(+) + CMP + IDP <-> cytidine + ITP(3-) | intracellular | 2.7.1.48 | SMUGS5_06175 | -
ATP:cytidine 5'-phosphotransferase | H(+) + CMP + ADP <-> ATP + cytidine | intracellular | 2.7.1.-, 2.7.1.48, 2.7.1.76 | SMUGS5_06175 | -
UTP:cytidine 5'-phosphotransferase | 2 H(+) + UDP + CMP <-> UTP (3-) + cytidine | intracellular | 2.7.1.48 | SMUGS5_06175 | -
dATP:cytidine 5'-phosphotransferase | H(+) + CMP + dADP <-> dATP + cytidine | intracellular | 2.7.1.48 | SMUGS5_06175 | -
dGTP:cytidine 5'-phosphotransferase | 2 H(+) + CMP + dGDP <-> cytidine + dGTP(3-) | intracellular | 2.7.1.48 | SMUGS5_06175 | -
dTTP:cytidine 5'-phosphotransferase | 2 H(+) + dTDP + CMP <-> cytidine + dTTP(3-) | intracellular | 2.7.1.48 | SMUGS5_06175 | -
dCTP:cytidine 5'-phosphotransferase | 2 H(+) + CMP + dCDP <-> cytidine + dCTP(3-) | intracellular | 2.7.1.48 | SMUGS5_06175 | -
dUTP:cytidine 5'-phosphotransferase | 2 H(+) + CMP + dUDP <-> cytidine + dUTP(3-) | intracellular | 2.7.1.48 | SMUGS5_06175 | -
Cytidine aminohydrolase | H(+) + H2O + cytidine <-> NH4(+) + uridine | intracellular | 3.5.4.5 | SMUGS5_04975 | -
UTP:ammonia ligase (ADP-forming) | 2 H(+) + CTP(3-) + ADP + phosphate <-> UTP (3-) + NH4(+) + ATP | intracellular | 6.3.4.2 | SMUGS5_00405 | -
dCMP aminohydrolase | H(+) + H2O + dCMP(2-) <-> NH4(+) + dUMP | intracellular | 3.5.4.12, 3.5.4.14 | SMUGS5_08315 | -
dUTP nucleotidohydrolase | H2O + dUTP(3-) <-> H(+) + diphosphate(3-) + dUMP | intracellular | 3.6.1.19, 3.6.1.23 | SMUGS5_01315 | -
ATP:dUMP phosphotransferase | dUDP + ADP <-> dUMP + ATP | intracellular | 2.7.4.14, 2.7.4.22, 2.7.4.25, 2.7.4.4, 2.7.4.9, 2.7.4.- | SMUGS5_07505 | -
ATP:deoxyuridine 5'-phosphotransferase | H(+) + dUMP + ADP <-> ATP + 2'-deoxyuridine | intracellular | 2.7.1.21, 2.7.1.76 | SMUGS5_04800 | -
Deoxycytidine aminohydrolase | H(+) + H2O + 2'-deoxycytidine <-> NH4(+) + 2'-deoxyuridine | intracellular | 3.5.4.14, 3.5.4.5 | SMUGS5_04975 | -
deoxyuridine:orthophosphate 2-deoxy-D-ribosyltransferase | 2'-deoxyuridine + phosphate <-> uracil + 2-deoxy-alpha-D-ribose 1-phosphate(2-) | intracellular | 2.4.2.1, 2.4.2.2, 2.4.2.23, 2.4.2.4 | SMUGS5_05455 or SMUGS5_05465 | -
5,10-Methylenetetrahydrofolate:dUMP C-methyltransferase | (6R)-5,10-methylenetetrahydrofolate + dUMP <-> dTMP + dihydrofolate(2-) | intracellular | 2.1.1.45 | SMUGS5_04175 | -
ATP:dTMP phosphotransferase | dTDP + ADP <-> dTMP + ATP | intracellular | 2.7.4.12, 2.7.4.9 | SMUGS5_07505 | -
ATP:thymidine 5'-phosphotransferase | H(+) + dTMP + ADP <-> ATP + thymidine | intracellular | 2.7.1.21 | SMUGS5_04800 | -
UTP:RNA uridylyltransferase | diphosphate(3-) + A 3'-phosphopolynucleotide <-> UTP (3-) + A 3'-phosphopolynucleotide | intracellular | 2.7.7.48, 2.7.7.52, 2.7.7.6 | SMUGS5_00400 or SMUGS5_02060 or SMUGS5_08945 or SMUGS5_08950 or SMUGS5_09000 | -
polyribonucleotide:phosphate uridylyltransferase | UDP + A 3'-phosphopolynucleotide <-> A 3'-phosphopolynucleotide + phosphate | intracellular | 2.7.7.8 | SMUGS5_00670 | -
CTP:RNA cytidylyltransferase (DNA-directed) | A 3'-phosphopolynucleotide + CTP(3-) <-> diphosphate(3-) + A 3'-phosphopolynucleotide | intracellular | 2.7.7.48, 2.7.7.6 | SMUGS5_00400 or SMUGS5_02060 or SMUGS5_08945 or SMUGS5_08950 or SMUGS5_09000 | -
polyribonucleotide:phosphate cytidylyltransferase | CDP + A 3'-phosphopolynucleotide <-> A 3'-phosphopolynucleotide + phosphate | intracellular | 2.7.7.8 | SMUGS5_00670 | -
Deoxycytidine triphosphate:DNA deoxynucleotidyltransferase (DNA-directed) | diphosphate(3-) + DNA <-> dCTP(3-) + DNA | intracellular | 2.7.7.7 | SMUGS5_00010 or SMUGS5_00525 or SMUGS5_01195 or SMUGS5_02750 or SMUGS5_05300 or SMUGS5_07115 or SMUGS5_07500 | -
dCTP:uridine 5'-phosphotransferase | 2 H(+) + dCDP + UMP(2-) <-> uridine + dCTP(3-) | intracellular | 2.7.1.48 | SMUGS5_06175 | -
2'-Deoxyuridine 5'-triphosphate:oxydized-thioredoxin 2'-oxidoreductase | thioredoxin + CTP(3-) <-> thioredoxin disulfide + H2O + dCTP(3-) | intracellular | 1.17.4.2 | SMUGS5_09335 | -
2'-Deoxyuridine 5'-diphosphate:oxidized-thioredoxin 2'-oxidoreductase | thioredoxin + UDP <-> thioredoxin disulfide + H2O + dUDP | intracellular | 1.17.4.1 | SMUGS5_02940 or SMUGS5_02945 | -
dUTP:uridine 5'-phosphotransferase | 2 H(+) + dUDP + UMP(2-) <-> uridine + dUTP(3-) | intracellular | 2.7.1.48 | SMUGS5_06175 | -
2'-Deoxyuridine 5'-triphosphate:oxydized-thioredoxin 2'-oxidoreductase | thioredoxin disulfide + H2O + dUTP(3-) <-> UTP (3-) + thioredoxin | intracellular | 1.17.4.2 | SMUGS5_09335 | -
NADPH:oxidized-thioredoxin oxidoreductase | H(+) + thioredoxin disulfide + NADPH <-> thioredoxin + NADP(+) | intracellular | 1.6.4.5, 1.8.1.9 | SMUGS5_01995 or SMUGS5_03860 | -
2'-Deoxycytidine diphosphate:oxidized-thioredoxin 2'-oxidoreductase | thioredoxin + CDP <-> thioredoxin disulfide + H2O + dCDP | intracellular | 1.17.4.1 | SMUGS5_02940 or SMUGS5_02945 | -
ATP:dCMP phosphotransferase | dCDP + ADP <-> dCMP(2-) + ATP | intracellular | 2.7.4.14, 2.7.4.25, 2.7.4.- | SMUGS5_03070 | -
dCDP nucleotidohydrolase | H2O + dCDP <-> H(+) + dCMP(2-) + phosphate | intracellular | 3.6.1.12, 3.6.1.15, 3.6.1.19, 3.6.1.6, 3.6.1.9 | SMUGS5_03070 | -
UTP:L-glutamine amido-ligase (ADP-forming) | 2 H(+) + CTP(3-) + ADP + L-glutamate + phosphate <-> UTP (3-) + H2O + ATP + L-glutamine zwitterion | intracellular | 6.3.4.2 | SMUGS5_00405 | -
hydrogen-carbonate:L-glutamine amido-ligase (ADP-forming, carbamate-phosphorylating) | H2O + 2 ATP + L-glutamine zwitterion + bicarbonate <-> 2 H(+) + carbamoyl phosphate(2-) + 2 ADP + L-glutamate + phosphate | intracellular | 6.3.5.5 | SMUGS5_03815 or SMUGS5_03820 | -
carbamoyl-phosphate:L-aspartate carbamoyltransferase | H(+) + N-carbamoyl-L-aspartate(2-) + phosphate <-> carbamoyl phosphate(2-) + L-aspartate(1-) | intracellular | 2.1.3.2 | SMUGS5_03810 | -
dATP:uridine 5'-phosphotransferase | H(+) + dADP + UMP(2-) <-> dATP + uridine | intracellular | 2.7.1.48 | SMUGS5_06175 | -
dGTP:uridine 5'-phosphotransferase | 2 H(+) + dGDP + UMP(2-) <-> uridine + dGTP(3-) | intracellular | 2.7.1.48 | SMUGS5_06175 | -
dTTP:uridine 5'-phosphotransferase | 2 H(+) + dTDP + UMP(2-) <-> uridine + dTTP(3-) | intracellular | 2.7.1.48 | SMUGS5_06175 | -
deoxythymidine triphosphate:DNA deoxynucleotidyltransferase (DNA-directed) | diphosphate(3-) + DNA <-> dTTP(3-) + DNA | intracellular | 2.7.7.7 | SMUGS5_00010 or SMUGS5_00525 or SMUGS5_01195 or SMUGS5_02750 or SMUGS5_05300 or SMUGS5_07115 or SMUGS5_07500 | -
Cytidine:orthophosphate alpha-D-ribosyltransferase | cytidine + phosphate <-> alpha-D-ribose 1-phosphate(2-) + cytosine | intracellular | 2.4.2.2 | SMUGS5_04985 | -
Cytidine ribohydrolase | H2O + cytidine <-> beta-D-ribose + cytosine | intracellular | 3.2.2.1, 3.2.2.3, 3.2.2.8 | SMUGS5_04985 | -
(S)-dihydroorotate:fumarate oxidoreductase | orotate + succinate(2-) <-> (S)-dihydroorotate + fumarate(2-) | intracellular | 1.3.98.1 | SMUGS5_02615 or SMUGS5_05435 | -
(S)-dihydroorotate amidohydrolase | H2O + (S)-dihydroorotate <-> H(+) + N-carbamoyl-L-aspartate(2-) | intracellular | 3.5.2.3 | SMUGS5_05385 | -
(S)-dihydroorotate:quinone oxidoreductase | orotate + a quinol <-> a quinone + (S)-dihydroorotate | intracellular | 1.3.5.2 | SMUGS5_02615 or SMUGS5_05435 | -
(S)-dihydroorotate:NAD+ oxidoreductase | H(+) + NADH(2-) + orotate <-> (S)-dihydroorotate + NAD(+) | intracellular | 1.3.1.14, 1.3.3.2, 1.3.99.11 | SMUGS5_02615 or SMUGS5_05435 | -
ATP:CMP phosphotransferase | CDP + ADP <-> ATP + CMP | intracellular | 2.7.4.14, 2.7.4.25, 2.7.4.3 | SMUGS5_03070 | -

Genes: SMUGS5_02940, SMUGS5_02945, SMUGS5_07315, SMUGS5_03070, SMUGS5_03815, SMUGS5_03820, SMUGS5_03810, SMUGS5_05385, SMUGS5_02615, SMUGS5_05435, SMUGS5_05425, SMUGS5_00670, SMUGS5_00400, SMUGS5_02060, SMUGS5_08945, SMUGS5_08950, SMUGS5_09000, SMUGS5_00405, SMUGS5_03800, SMUGS5_07555, SMUGS5_06175, SMUGS5_04975, SMUGS5_04985, SMUGS5_01995, SMUGS5_03860, SMUGS5_09335, SMUGS5_00010, SMUGS5_00525, SMUGS5_01195, SMUGS5_02750, SMUGS5_05300, SMUGS5_07115, SMUGS5_07500, SMUGS5_08315, SMUGS5_01315, SMUGS5_07505, SMUGS5_04800, SMUGS5_05455, SMUGS5_05465, SMUGS5_04175, SMUGS5_05430

Subsystem: Pyrimidine metabolism